# 2-Oxocarboxylic acid metabolism - Cellulophaga lytica DSM 7489
KEGG pathway cly01210
Organism: Cellulophaga lytica DSM 7489 (Prokaryotes > Bacteria > Bacteroidota > Cellulophaga)
Projected from a reference pathway through KEGG orthologs, so not all of it need apply to this organism.
Class: Pathway map

Valine/isoleucine biosynthesis, pyruvate => valine / 2-oxobutanoate => isoleucine (module M00019, complete in this genome)
Step 1: Pyruvate => (S)-2-Acetolactate. (S)-2-Acetolactate + CO2 <=> 2 Pyruvate (R00226, EC 2.2.1.6). Catalysed by acetolactate synthase I/II/III large subunit: Celly_2747; acetolactate synthase I/III small subunit: Celly_2748.
Step 2: (S)-2-Acetolactate <=> 3-Hydroxy-3-methyl-2-oxobutanoic acid (R05071, EC 1.1.1.86). Catalysed by ketol-acid reductoisomerase: Celly_2749.
Step 3: 3-Hydroxy-3-methyl-2-oxobutanoic acid => (R)-2,3-Dihydroxy-3-methylbutanoate. (R)-2,3-Dihydroxy-3-methylbutanoate + NADP+ <=> 3-Hydroxy-3-methyl-2-oxobutanoic acid + NADPH + H+ (R04440, EC 1.1.1.86). Catalysed by ketol-acid reductoisomerase: Celly_2749.
Alternative to steps 2-3: (S)-2-Acetolactate => (R)-2,3-Dihydroxy-3-methylbutanoate. (R)-2,3-Dihydroxy-3-methylbutanoate + NADP+ <=> (S)-2-Acetolactate + NADPH + H+ (R04439, EC 1.1.1.86). Catalysed by ketol-acid reductoisomerase: Celly_2749.
Step 4: (R)-2,3-Dihydroxy-3-methylbutanoate => 3-Methyl-2-oxobutanoic acid. (R)-2,3-Dihydroxy-3-methylbutanoate <=> 3-Methyl-2-oxobutanoic acid + H2O (R04441, EC 4.2.1.9). Catalysed by dihydroxy-acid dehydratase: Celly_2746.
Step 5: 3-Methyl-2-oxobutanoic acid <=> L-Valine. L-Valine + 2-Oxoglutarate <=> 3-Methyl-2-oxobutanoic acid + L-Glutamate (R01214, EC 2.6.1.42). Catalysed by branched-chain amino acid aminotransferase: Celly_0337, Celly_3182.
Step 6: New starting compound: 2-Oxobutanoate => (S)-2-Aceto-2-hydroxybutanoate. Pyruvate + 2-Oxobutanoate <=> (S)-2-Aceto-2-hydroxybutanoate + CO2 (R08648, EC 2.2.1.6). Catalysed by acetolactate synthase I/II/III large subunit: Celly_2747; acetolactate synthase I/III small subunit: Celly_2748.
Step 7: (S)-2-Aceto-2-hydroxybutanoate <=> (R)-3-Hydroxy-3-methyl-2-oxopentanoate (R05069, EC 1.1.1.86). Catalysed by ketol-acid reductoisomerase: Celly_2749.
Step 8: (R)-3-Hydroxy-3-methyl-2-oxopentanoate => (R)-2,3-Dihydroxy-3-methylpentanoate. (R)-2,3-Dihydroxy-3-methylpentanoate + NADP+ <=> (R)-3-Hydroxy-3-methyl-2-oxopentanoate + NADPH + H+ (R05068, EC 1.1.1.86). Catalysed by ketol-acid reductoisomerase: Celly_2749.
Step 9: (R)-2,3-Dihydroxy-3-methylpentanoate => (S)-3-Methyl-2-oxopentanoic acid. (R)-2,3-Dihydroxy-3-methylpentanoate <=> (S)-3-Methyl-2-oxopentanoic acid + H2O (R05070, EC 4.2.1.9). Catalysed by dihydroxy-acid dehydratase: Celly_2746.
Step 10: (S)-3-Methyl-2-oxopentanoic acid <=> L-Isoleucine. L-Isoleucine + 2-Oxoglutarate <=> (S)-3-Methyl-2-oxopentanoic acid + L-Glutamate (R02199, EC 2.6.1.42). Catalysed by branched-chain amino acid aminotransferase: Celly_0337, Celly_3182.

Citrate cycle, first carbon oxidation, oxaloacetate => 2-oxoglutarate (module M00010, complete in this genome)
Step 1: Oxaloacetate + Acetyl-CoA => Citrate. Citrate + CoA <=> Acetyl-CoA + H2O + Oxaloacetate (R00351, EC 2.3.3.1). Catalysed by citrate synthase: Celly_2176.
Step 2: Citrate => Isocitrate. Citrate <=> cis-Aconitate + H2O (R01325, EC 4.2.1.3). Catalysed by aconitate hydratase A / 2-methylisocitrate dehydratase: Celly_0466. Then: Isocitrate <=> cis-Aconitate + H2O (R01900, EC 4.2.1.3). Catalysed by aconitate hydratase A / 2-methylisocitrate dehydratase: Celly_0466. Alternatively: Citrate <=> Isocitrate (R01324, EC 4.2.1.3). Catalysed by aconitate hydratase A / 2-methylisocitrate dehydratase: Celly_0466.
Step 3: Isocitrate => 2-Oxoglutarate. Isocitrate + NADP+ <=> Oxalosuccinate + NADPH + H+ (R01899, EC 1.1.1.42). Catalysed by isocitrate dehydrogenase: Celly_0015. Then: Oxalosuccinate <=> 2-Oxoglutarate + CO2 (R00268, EC 1.1.1.42). Catalysed by isocitrate dehydrogenase: Celly_0015. Alternatively: Isocitrate + NADP+ <=> 2-Oxoglutarate + CO2 + NADPH + H+ (R00267, EC 1.1.1.42). Catalysed by isocitrate dehydrogenase: Celly_0015.

Isoleucine biosynthesis, pyruvate => 2-oxobutanoate (module M00535, complete in this genome)
Step 1: Pyruvate => (R)-2-Methylmalate. Acetyl-CoA + Pyruvate + H2O <=> (R)-2-Methylmalate + CoA (R07399, EC 2.3.3.21). Catalysed by (R)-citramalate synthase: Celly_2757.
Step 2: (R)-2-Methylmalate => 2-Methylmaleate. (R)-2-Methylmalate <=> 2-Methylmaleate + H2O (R03896, EC 4.2.1.35). Catalysed by 3-isopropylmalate/(R)-2-methylmalate dehydratase large subunit: Celly_2759; 3-isopropylmalate/(R)-2-methylmalate dehydratase small subunit: Celly_2758.
Step 3: 2-Methylmaleate => D-erythro-3-Methylmalate. 2-Methylmaleate + H2O <=> D-erythro-3-Methylmalate (R03898, EC 4.2.1.35). Catalysed by 3-isopropylmalate/(R)-2-methylmalate dehydratase large subunit: Celly_2759; 3-isopropylmalate/(R)-2-methylmalate dehydratase small subunit: Celly_2758.
Step 4: D-erythro-3-Methylmalate => 2-Oxobutanoate. 2-Oxobutanoate + CO2 + NADH + H+ <=> D-erythro-3-Methylmalate + NAD+ (R00994, EC 1.1.1.85). Catalysed by 3-isopropylmalate dehydrogenase: Celly_2671, Celly_2756.

Leucine biosynthesis, 2-oxoisovalerate => 2-oxoisocaproate (module M00432, complete in this genome)
Step 1: 3-Methyl-2-oxobutanoic acid + Acetyl-CoA => alpha-Isopropylmalate. alpha-Isopropylmalate + CoA <=> Acetyl-CoA + 3-Methyl-2-oxobutanoic acid + H2O (R01213, EC 2.3.3.13). Catalysed by 2-isopropylmalate synthase: Celly_2672.
Step 2: alpha-Isopropylmalate => (2R,3S)-3-Isopropylmalate. alpha-Isopropylmalate <=> 2-Isopropylmaleate + H2O (R03968, EC 4.2.1.33). Catalysed by 3-isopropylmalate/(R)-2-methylmalate dehydratase large subunit: Celly_2759; 3-isopropylmalate/(R)-2-methylmalate dehydratase small subunit: Celly_2758. Then: (2R,3S)-3-Isopropylmalate <=> 2-Isopropylmaleate + H2O (R04001, EC 4.2.1.33). Catalysed by 3-isopropylmalate/(R)-2-methylmalate dehydratase large subunit: Celly_2759; 3-isopropylmalate/(R)-2-methylmalate dehydratase small subunit: Celly_2758.
Step 3: (2R,3S)-3-Isopropylmalate => 4-Methyl-2-oxopentanoate. (2R,3S)-3-Isopropylmalate + NAD+ <=> (2S)-2-Isopropyl-3-oxosuccinate + NADH + H+ (R04426, EC 1.1.1.85). Catalysed by 3-isopropylmalate dehydrogenase: Celly_2671, Celly_2756. Then: 4-Methyl-2-oxopentanoate + CO2 <=> (2S)-2-Isopropyl-3-oxosuccinate (R01652). Non-enzymatic.

Ornithine biosynthesis, glutamate => ornithine (module M00028, partly present)
Step 1: L-Glutamate => N-Acetyl-L-glutamate. Reaction R00259. No gene is listed for this step.
Step 2: N-Acetyl-L-glutamate => N-Acetyl-L-glutamate 5-phosphate. ATP + N-Acetyl-L-glutamate <=> ADP + N-Acetyl-L-glutamate 5-phosphate (R02649, EC 2.7.2.8). Catalysed by acetylglutamate kinase: Celly_0827.
Step 3: N-Acetyl-L-glutamate 5-phosphate => N-Acetyl-L-glutamate 5-semialdehyde. N-Acetyl-L-glutamate 5-semialdehyde + Orthophosphate + NADP+ <=> N-Acetyl-L-glutamate 5-phosphate + NADPH + H+ (R03443, EC 1.2.1.38). Catalysed by N-acetyl-gamma-glutamyl-phosphate reductase: Celly_0823.
Step 4: N-Acetyl-L-glutamate 5-semialdehyde => N-Acetylornithine. N-Acetylornithine + 2-Oxoglutarate <=> N-Acetyl-L-glutamate 5-semialdehyde + L-Glutamate (R02283, EC 2.6.1.11). Catalysed by acetylornithine/N-succinyldiaminopimelate aminotransferase: Celly_0281, Celly_0825.
Step 5: N-Acetylornithine => L-Ornithine. N-Acetylornithine + H2O <=> Acetate + L-Ornithine (R00669, EC 3.5.1.16). Catalysed by acetylornithine deacetylase: Celly_0828.

Further reactions
L-Aspartate => 4-Phospho-L-aspartate. ATP + L-Aspartate <=> ADP + 4-Phospho-L-aspartate (R00480, EC 2.7.2.4). Catalysed by aspartate kinase: Celly_1751.
4-Phospho-L-aspartate => L-Aspartate 4-semialdehyde. L-Aspartate 4-semialdehyde + Orthophosphate + NADP+ <=> 4-Phospho-L-aspartate + NADPH + H+ (R02291, EC 1.2.1.11). Catalysed by aspartate-semialdehyde dehydrogenase: Celly_1181.
Links 2-Oxoglutarate + L-Phenylalanine and L-Glutamate + Phenylpyruvate. L-Phenylalanine + 2-Oxoglutarate <=> Phenylpyruvate + L-Glutamate (R00694, EC 2.6.1.1). Catalysed by aspartate aminotransferase: Celly_0582, Celly_0638.
Links 2-Oxoglutarate + L-Tyrosine and L-Glutamate + 3-(4-Hydroxyphenyl)pyruvate. L-Tyrosine + 2-Oxoglutarate <=> 3-(4-Hydroxyphenyl)pyruvate + L-Glutamate (R00734, EC 2.6.1.1). Catalysed by aspartate aminotransferase: Celly_0582, Celly_0638.
2-Oxoglutarate => Succinyl-CoA. 2-Oxoglutarate + CoA + NAD+ <=> Succinyl-CoA + CO2 + NADH + H+ (R08549, EC 1.2.1.105). Catalysed by 2-oxoglutarate dehydrogenase E1 component: Celly_1820; dihydrolipoyl dehydrogenase: Celly_0193, Celly_3023; 2-oxoglutarate dehydrogenase E2 component (dihydrolipoamide succinyltransferase): Celly_0487, Celly_1821.
2-Oxoadipate => Glutaryl-CoA. 2-Oxoadipate + CoA + NAD+ <=> Glutaryl-CoA + CO2 + NADH + H+ (R01933, EC 1.2.1.-). Catalysed by dihydrolipoyl dehydrogenase: Celly_0193, Celly_3023; 2-oxoglutarate dehydrogenase E2 component (dihydrolipoamide succinyltransferase): Celly_0487, Celly_1821.
Pyruvate => Acetyl-CoA. Pyruvate + CoA + NAD+ <=> Acetyl-CoA + CO2 + NADH + H+ (R00209, EC 1.2.1.104). Catalysed by pyruvate dehydrogenase E1 component subunit alpha: Celly_2071; pyruvate dehydrogenase E1 component subunit beta: Celly_1956; dihydrolipoyl dehydrogenase: Celly_0193, Celly_3023; pyruvate dehydrogenase E2 component (dihydrolipoyllysine-residue acetyltransferase): Celly_2072.
3-Methyl-2-oxobutanoic acid => 2-Methylpropanoyl-CoA. 3-Methyl-2-oxobutanoic acid + CoA + NAD+ <=> 2-Methylpropanoyl-CoA + CO2 + NADH + H+ (R01210, EC 1.2.1.25). Catalysed by dihydrolipoyl dehydrogenase: Celly_0193, Celly_3023; 2-oxoisovalerate dehydrogenase E1 component: Celly_2922.
2-Oxobutanoate <=> (S)-2-Aminobutanoate. (S)-2-Aminobutanoate + 2-Oxoglutarate <=> 2-Oxobutanoate + L-Glutamate (R10991, EC 2.6.1.42). Catalysed by branched-chain amino acid aminotransferase: Celly_0337, Celly_3182.
(S)-3-Methyl-2-oxopentanoic acid => (S)-2-Methylbutanoyl-CoA. (S)-3-Methyl-2-oxopentanoic acid + CoA + NAD+ <=> (S)-2-Methylbutanoyl-CoA + CO2 + NADH + H+ (R03171, EC 1.2.1.25). Catalysed by dihydrolipoyl dehydrogenase: Celly_0193, Celly_3023; 2-oxoisovalerate dehydrogenase E1 component: Celly_2922.
Oxaloacetate <=> L-Aspartate. L-Aspartate + 2-Oxoglutarate <=> Oxaloacetate + L-Glutamate (R00355, EC 2.6.1.1). Catalysed by aspartate aminotransferase: Celly_0582, Celly_0638.
alpha-Isopropylmalate => (2R,3S)-3-Isopropylmalate. (2R,3S)-3-Isopropylmalate <=> alpha-Isopropylmalate (R10170, EC 4.2.1.33). Catalysed by 3-isopropylmalate/(R)-2-methylmalate dehydratase large subunit: Celly_2759; 3-isopropylmalate/(R)-2-methylmalate dehydratase small subunit: Celly_2758.
(2R,3S)-3-Isopropylmalate => 4-Methyl-2-oxopentanoate. (2R,3S)-3-Isopropylmalate + NAD+ <=> 4-Methyl-2-oxopentanoate + CO2 + NADH + H+ (R10052, EC 1.1.1.85). Catalysed by 3-isopropylmalate dehydrogenase: Celly_2671, Celly_2756.
4-Methyl-2-oxopentanoate <=> L-Leucine. L-Leucine + 2-Oxoglutarate <=> 4-Methyl-2-oxopentanoate + L-Glutamate (R01090, EC 2.6.1.42). Catalysed by branched-chain amino acid aminotransferase: Celly_0337, Celly_3182.
4-Methyl-2-oxopentanoate => 3-Methylbutanoyl-CoA. 4-Methyl-2-oxopentanoate + CoA + NAD+ <=> 3-Methylbutanoyl-CoA + CO2 + NADH + H+ (R01651, EC 1.2.1.25). Catalysed by dihydrolipoyl dehydrogenase: Celly_0193, Celly_3023; 2-oxoisovalerate dehydrogenase E1 component: Celly_2922.
2-(2'-Methylthio)ethylmalic acid <=> 3-(2'-Methylthio)ethylmalic acid (R08620, EC 4.2.1.170). Catalysed by 3-isopropylmalate/(R)-2-methylmalate dehydratase large subunit: Celly_2759.
Links 2-Oxo-5-methylthiopentanoic acid and Homomethionine. 2-Oxo-5-methylthiopentanoic acid + L-Amino acid <=> Homomethionine + 2-Oxo acid (R08622, EC 2.6.1.-). Catalysed by branched-chain amino acid aminotransferase: Celly_0337, Celly_3182.
2-(3'-Methylthio)propylmalic acid <=> 3-(3'-Methylthio)propylmalic acid (R08624, EC 4.2.1.170). Catalysed by 3-isopropylmalate/(R)-2-methylmalate dehydratase large subunit: Celly_2759.
Links 2-Oxo-6-methylthiohexanoic acid and Dihomomethionine. 2-Oxo-6-methylthiohexanoic acid + L-Amino acid <=> Dihomomethionine + 2-Oxo acid (R08626, EC 2.6.1.-). Catalysed by branched-chain amino acid aminotransferase: Celly_0337, Celly_3182.
2-(4'-Methylthio)butylmalic acid <=> 3-(4'-Methylthio)butylmalic acid (R08628, EC 4.2.1.170). Catalysed by 3-isopropylmalate/(R)-2-methylmalate dehydratase large subunit: Celly_2759.
2-(5'-Methylthio)pentylmalic acid <=> 3-(5'-Methylthio)pentylmalic acid (R08634, EC 4.2.1.170). Catalysed by 3-isopropylmalate/(R)-2-methylmalate dehydratase large subunit: Celly_2759.
2-(6'-Methylthio)hexylmalic acid <=> 3-(6'-Methylthio)hexylmalic acid (R08641, EC 4.2.1.170). Catalysed by 3-isopropylmalate/(R)-2-methylmalate dehydratase large subunit: Celly_2759.
2-(7'-Methylthio)heptylmalic acid <=> 3-(7'-Methylthio)heptylmalic acid (R08645, EC 4.2.1.170). Catalysed by 3-isopropylmalate/(R)-2-methylmalate dehydratase large subunit: Celly_2759.

Modules complete in this genome
Valine/isoleucine biosynthesis, pyruvate => valine / 2-oxobutanoate => isoleucine (M00019)
Citrate cycle, first carbon oxidation, oxaloacetate => 2-oxoglutarate (M00010)
Citrate cycle, second carbon oxidation, 2-oxoglutarate => oxaloacetate (M00011)
Isoleucine biosynthesis, pyruvate => 2-oxobutanoate (M00535)
Leucine biosynthesis, 2-oxoisovalerate => 2-oxoisocaproate (M00432)
Pyruvate oxidation, pyruvate => acetyl-CoA (M00307)
